1415775.6 (emmamglass/Bacterial_Pathogens_GENRE_Database): Nitrogen metabolism
Organism: Clostridium baratii str. Sullivan
8 reactions and 16 genes.
The model file names no subsystems; reactions are grouped by the subsystem or pathway that their identifiers have in BiGG, VMH, KEGG or MetaCyc, so a group may be only a fragment of its pathway.
Gene identifiers with a prefix, such as cbv:U729_1173, appear to be sequence matches in KEGG and can belong to other species.

reaction | equation | compartment | EC | gene rule | PMID
rxn01016_c: ATP:carbamate phosphotransferase | Carbamate + ATP <=> ADP + Carbamoylphosphate | cytosol | 2.7.2.2 | haxi:HAALTHF_04080n or cbv:U729_1173 or cbv:U729_1172 | -
rxn14250_c: ethylnitronate:oxygen 2-oxidoreductase (nitrite-forming) | Ethylnitronate + O2 + H+ + FMNH2 <=> H2O + FMN + Acetaldehyde + Nitrite | cytosol | 1.13.12.16 | cbv:U729_1683 or amij:EQM06_11510 | -
rxn32447_c: Ferredoxin--Nitrite Reductase | Nitrite + 6 Reducedferredoxin + 7 H+ <=> 6 Oxidizedferredoxin + 2 H2O + NH3 | cytosol | 1.7.7.1 | cbv:U729_1400 | -
rxn05894_c: Nitrite:ferredoxin oxidoreductase | H2O + Nitrite + 2 Oxidizedferredoxin <=> Nitrate + 3 H+ + 2 Reducedferredoxin | cytosol | 1.7.7.2 | cbv:U729_1819 | -
rxn06874_c: reduced ferredoxin:dinitrogen oxidoreductase (ATP-hydrolysing) | N2 + 16 H2O + 16 ATP + 8 Reducedferredoxin <=> 16 ADP + 16 Phosphate + 2 NH3 + 6 H+ + 8 Oxidizedferredoxin + H2 | cytosol | 1.18.6.1 | rsq:Rsph17025_0774 or psor:RSJ16_04625 | -
rxn14028_c: ammonium-hydroxide:NADP+ oxidoreductase | 3 NADH + 4 H+ + Nitrite => NH4OH + H2O + 3 NAD | cytosol | 1.7.1.4 | bcir:C2I06_01465 | -
rxn27936_c: Hydroxylamine Reductase (Nadh) | Hydroxylamine + NADH + 2 H+ => H2O + NAD + NH3 | cytosol | 1.7.1.10, 1.7.99.1 | cbv:U729_62 or cbv:U729_411 or mew:MSWAN_2151 or cbv:U729_978 or cle:Clole_1194 | -
rxn05801_c: Nitrous-Oxide:Ferricytochrome-C Oxidoreductase | 2 NO + AH2 <=> Nitrous oxide + H2O + A | cytosol | 1.7.2.5 | nic:DSQ20_08840 | -